Pathway: Flagellar assembly - Alteromonas mediterranea DE1
KEGG pathway amaa02040
Organism: Alteromonas mediterranea DE1 (Prokaryotes > Bacteria > other Gammaproteobacteria > Alteromonas)
Derived from the reference map by orthology, which does not show that the pathway is active here.
Class: Cellular Processes > Cell motility

[Genes]
amad1_05275: Flagellar hook-basal body protein [K02408]
fliF (amad1_05280): flagellar MS-ring protein [K02409]
fliG (amad1_05285): flagellar motor switch protein G [K02410]
fliH (amad1_05290): flagellar assembly protein H [K02411]
fliI (amad1_05295): flagellum-specific ATP synthase [K02412; EC 7.4.2.8]
amad1_05300: flagellar biosynthesis chaperone [K02413]
amad1_05305: polar flagellar hook-length control protein FliK [K02414]
amad1_00330: flagellar basal body-associated protein FliL-like protein [K02415]
fliL (amad1_05310): flagellar basal body-associated protein FliL [K02415]
fliM (amad1_05315): flagellar motor switch protein FliM [K02416]
fliN (amad1_05320): flagellar motor switch protein [K02417]
amad1_05325: polar flagellar assembly protein FliO [K02418]
fliP (amad1_05330): flagellar biosynthesis protein FliP [K02419]
amad1_05335: flagellar biosynthesis [K02420]
fliR (amad1_05340): flagellar biosynthesis protein FliR [K02421]
flhA (amad1_05350): flagellar biosynthesis protein FlhA [K02400]
amad1_05345: flagellar biosynthesis protein [K02401]
amad1_05030: flagellar basal body P-ring biosynthesis protein FlgA [K02386]
amad1_05045: flagellar basal-body rod protein FlgB [K02387]
amad1_05050: flagellar basal-body rod protein FlgC [K02388]
amad1_05055: flagellar basal body rod modification protein [K02389]
flgE (amad1_05060): flagellar hook protein FlgE [K02390]
amad1_05065: flagellar basal-body rod protein FlgF [K02391]
flgG (amad1_05070): flagellar basal body rod protein FlgG [K02392]
flgH (amad1_05075): flagellar basal body L-ring protein [K02393]
flgI (amad1_05080): flagellar basal body P-ring protein [K02394]
amad1_05085: putative flagellar biosynthesis [K02395]
amad1_05090: flagellar hook-associated protein FlgK [K02396]
amad1_05095: flagellar hook-associated protein FlgL [K02397]
amad1_05015: hypothetical protein [K09860]
amad1_18035: sodium-type flagellar motor component [K21217]
amad1_06460: sodium-type flagellar protein MotY [K21218]
amad1_05105: flagellin-like protein [K02406]
amad1_05110: flagellin-like protein [K02406]
amad1_05115: flagellin-like protein [K02406]
amad1_05120: flagellin-like protein [K02406]
amad1_05255: flagellin-like protein [K02406]
amad1_17865: putative flagellin [K02406]
amad1_05130: flagellar hook-associated 2-like protein [K02407]
amad1_05135: flagellar protein FliS [K02422]
amad1_13305: flagellar motor protein PomA [K02556]
motB (amad1_13300): flagellar motor protein MotB [K02557]
amad1_05025: negative regulator of flagellin synthesis FlgM [K02398]
amad1_05020: putative flagellar protein FlgN [K02399]
amad1_03465: RNA polymerase sigma factor [K03086]
amad1_05260: polar flagellar protein FlaK [K10941]
amad1_06225: Transcriptional activator [K02403]
amad1_06220: Transcriptional activator [K02402]
amad1_03905: RNA polymerase sigma-54 factor [K03092]
amad1_05270: flagellar regulatory protein
